Purine catabolism in Escherichia coli P0304777 12
Subsystem of AGORA2 Escherichia coli P0304777 12, a genome-scale metabolic model of Escherichia coli P0304777 12, version 2.01. It holds 15 reactions and 17 genes.

- 5-amino-1-(5-phospho-D-ribosyl)imidazole-4-carboxylate + proton → 5-amino-1-(5-phospho-D-ribosyl)imidazole + Carbon dioxide in the cytosol. 5aizc decarboxylase (EC 4.1.1.21), encoded by (ECP030477712_RS02490 and ECP030477712_RS02495) or ECP030477712_RS02490 or ECP030477712_RS02495. MetaNetX MNXR81638.
- Adenosine + Water + proton → Inosine + Ammonium in the cytosol. Adenosine Deaminase (EC 3.5.4.4), encoded by ECP030477712_RS08505. Rhea 24411; KEGG R01560; MetaNetX MNXR95432.
- Inosine + hydrogenphosphate ⇌ Hypoxanthine + alpha-D-Ribose 1-phosphate in the cytosol. Purine-Nucleoside Phosphorylase (Inosine) (EC 2.4.2.1, 2.4.2.15), encoded by ECP030477712_RS24120 or ECP030477712_RS12610. Rhea 27649; KEGG R01863; MetaNetX MNXR103347.
- Deoxyinosine + hydrogenphosphate ⇌ 2-Deoxy-D-ribose 1-phosphate + Hypoxanthine in the cytosol. Purine-Nucleoside Phosphorylase (Deoxyinosine) (EC 2.4.2.1, 2.4.2.4), encoded by ECP030477712_RS24120 or ECP030477712_RS12610. Rhea 27753; KEGG R02748; MetaNetX MNXR103348.
- 2-deoxyadenosine + hydrogenphosphate ⇌ 2-Deoxy-D-ribose 1-phosphate + Adenine in the cytosol. Purine-Nucleoside Phosphorylase (Deoxyadenosine) (EC 2.4.2.1), encoded by ECP030477712_RS24120 or ECP030477712_RS12610. Rhea 27745; KEGG R02557; MetaNetX MNXR103344.
- Deoxyguanosine + hydrogenphosphate ⇌ 2-Deoxy-D-ribose 1-phosphate + Guanine in the cytosol. Purine-Nucleoside Phosphorylase (Deoxyguanosine) (EC 2.4.2.1, 2.4.2.4), encoded by ECP030477712_RS24120 or ECP030477712_RS12610. Rhea 27741; KEGG R01969; MetaNetX MNXR103346.
- Guanine + Water + proton → Ammonium + Xanthine in the cytosol. Guanine Deaminase (EC 3.5.4.3), encoded by ECP030477712_RS15535. Rhea 14668; KEGG R01676; MetaNetX MNXR100464.
- Diphosphate + Xanthosine 5-phosphate ⇌ 5-Phospho-alpha-D-ribose 1-diphosphate + Xanthine in the cytosol. Xanthine phosphoribosyltransferase, reversible (EC 2.4.2.22, 2.4.2.8), encoded by ECP030477712_RS00635 or ECP030477712_RS01250. MetaNetX MNXR70076.
- Water + Nicotinamide adenine dinucleotide + Xanthine → proton + Nicotinamide adenine dinucleotide - reduced + Urate in the cytosol. Xanthine:NAD+ Oxidoreductase (EC 1.17.1.4), encoded by ECP030477712_RS01360 or (ECP030477712_RS15450 and ECP030477712_RS15460 and ECP030477712_RS15455). MetaNetX MNXR5348.
- Guanosine + hydrogenphosphate ⇌ Guanine + alpha-D-Ribose 1-phosphate in the cytosol. Purine-Nucleoside Phosphorylase (Guanosine) (EC 2.4.2.1, 2.4.2.15), encoded by ECP030477712_RS24120 or ECP030477712_RS12610. Rhea 13236; KEGG R02147; MetaNetX MNXR103345.
- Adenosine + Water → Adenine + D-ribose in the cytosol. adenosine hydrolase (EC 3.2.2.8), encoded by ECP030477712_RS11440 or ECP030477712_RS00120. MetaNetX MNXR68287.
- Allantoin + Water → allantoate + proton in the cytosol. allantoinase (EC 3.5.2.5), encoded by ECP030477712_RS02440. MetaNetX MNXR81659.
- Water + IMP → Inosine + hydrogenphosphate in the cytosol. 5-Nucleotidase (IMP) (EC 3.1.3.5, 3.1.3.99), encoded by ECP030477712_RS02315. Rhea 27721; KEGG R01126; MetaNetX MNXR102030.
- Nicotinamide adenine dinucleotide + (-)-Ureidoglycolate → proton + Nicotinamide adenine dinucleotide - reduced + Oxalureate in the cytosol. ureidoglycolate dehydrogenase (EC 1.1.1.154), encoded by ECP030477712_RS02465. MetaNetX MNXR5296.
- Nicotinamide adenine dinucleotide phosphate + (-)-Ureidoglycolate ⇌ proton + Nicotinamide adenine dinucleotide phosphate - reduced + Oxalureate in the cytosol. (S)-urdglyc[c]:nad[c]P+ oxidoreductase (EC 1.1.1.154), encoded by ECP030477712_RS02465. MetaNetX MNXR6856.